One subsystem of CA (cumbof/muODE), a genome-scale metabolic model of an organism or community that the file does not name: 31 reactions and 6 genes.

1. D-Glucose:NADP+ 1-oxidoreductase, EC 1.1.1.119, 1.1.1.360
   D-Glucose + NADP <-> H+ + NADPH + D-Glucono-1,4-lactone  (cytosol)

2. D-Glucose:NADP+ 1-oxidoreductase, EC 1.1.1.119, 1.1.1.360
   beta-D-Glucose + NADP <-> H+ + NADPH + D-Glucono-1,4-lactone  (cytosol)

3. D-Glucose:NADP+ 1-oxidoreductase, EC 1.1.1.119, 1.1.1.360
   NADP + ALPHA-D-GLUCOSE <-> H+ + NADPH + D-Glucono-1,4-lactone  (cytosol)

4. 2-phospho-D-glycerate hydro-lyase (phosphoenolpyruvate-forming), EC 4.2.1.11
   2-Phospho-D-glycerate <-> H2O + Phosphoenolpyruvate  (cytosol)
   Genes: AAVN02000009_1_48

5. ATP:pyruvate 2-O-phosphotransferase, EC 2.7.1.40
   H+ + ADP + Phosphoenolpyruvate -> ATP + Pyruvate  (cytosol)
   Genes: AAVN02000004_1_28

6. 2-dehydro-3-deoxy-D-galactonate-6-phosphate D-glyceraldehyde-3-phosphate-lyase (pyruvate-forming), EC 4.1.2.55, 4.1.2.14
   2-Dehydro-3-deoxy-D-galactonate 6-phosphate <-> Pyruvate + Glyceraldehyde3-phosphate  (cytosol)
   Genes: AAVN02000002_1_281

7. 2-dehydro-3-deoxy-D-gluconate-6-phosphate D-glyceraldehyde-3-phosphate-lyase, EC 4.1.2.55, 4.1.2.14
   2-Keto-3-deoxy-6-phosphogluconate <-> Pyruvate + Glyceraldehyde3-phosphate  (cytosol)
   Genes: AAVN02000002_1_281

8. D-4-Hydroxy-2-oxoglutarate glyoxylate-lyase, EC 4.1.2.55, 4.1.2.14
   (2R)-2-hydroxy-4-oxopentanedioate <-> Pyruvate + Glyoxalate  (cytosol)
   Genes: AAVN02000002_1_281

9. D-glyceraldehyde 3-phosphate:NADP+ oxidoreductase, EC 1.2.1.9
   H2O + NADP + Glyceraldehyde3-phosphate -> 2 H+ + NADPH + 3-Phosphoglycerate  (cytosol)

10. 2-Phospho-D-glycerate 2,3-phosphomutase, EC 5.4.2.12
   2-Phospho-D-glycerate <-> 3-Phosphoglycerate  (cytosol)
   Genes: AAVN02000012_1_10

11. glyceraldehyde-3-phosphate dehydrogenase [NAD], EC 1.2.1.90
   H2O + NAD + Glyceraldehyde3-phosphate -> 2 H+ + NADH + 3-Phosphoglycerate  (cytosol)

12. GTP:pyruvate 2-O-phosphotransferase, EC 2.7.1.40
   H+ + Phosphoenolpyruvate + GDP -> Pyruvate + GTP  (cytosol)
   Genes: AAVN02000004_1_28

13. CTP:pyruvate 2-O-phosphotransferase, EC 2.7.1.40
   H+ + Phosphoenolpyruvate + CDP -> Pyruvate + CTP  (cytosol)
   Genes: AAVN02000004_1_28

14. UTP:pyruvate 2-O-phosphotransferase, EC 2.7.1.40
   H+ + UDP + Phosphoenolpyruvate -> Pyruvate + UTP  (cytosol)
   Genes: AAVN02000004_1_28

15. ITP:pyruvate 2-O-phosphotransferase, EC 2.7.1.40
   H+ + Phosphoenolpyruvate + IDP -> Pyruvate + ITP  (cytosol)
   Genes: AAVN02000004_1_28

16. dATP:pyruvate 2-O-phosphotransferase, EC 2.7.1.40
   H+ + Phosphoenolpyruvate + dADP -> Pyruvate + dATP  (cytosol)
   Genes: AAVN02000004_1_28

17. dGTP:pyruvate 2-O-phosphotransferase, EC 2.7.1.40
   H+ + Phosphoenolpyruvate + dGDP -> Pyruvate + dGTP  (cytosol)
   Genes: AAVN02000004_1_28

18. NTP:pyruvate O2-phosphotransferase, EC 2.7.1.40
   H+ + Phosphoenolpyruvate + NDP -> Pyruvate + NTP  (cytosol)
   Genes: AAVN02000004_1_28

19. beta-D-Glucose:NADP+ 1-oxoreductase, EC 1.1.1.119, 1.1.1.360
   beta-D-Glucose + NADP <-> H+ + NADPH + Gluconolactone  (cytosol)

20. D-Glucono-1,5-lactone lactonohydrolase, EC 3.1.1.17
   H2O + Gluconolactone -> H+ + GLCN  (cytosol)

21. D-gluconate hydro-lyase (2-dehydro-3-deoxy-D-gluconate-forming), EC 4.2.1.140, 4.2.1.39
   GLCN -> H2O + 2-keto-3-deoxygluconate  (cytosol)
   Genes: AAVN02000002_1_291

22. ATP:2-dehydro-3-deoxy-D-gluconate 6-phosphotransferase, EC 2.7.1.178, 2.7.1.45
   ATP + 2-keto-3-deoxygluconate -> H+ + ADP + 2-Keto-3-deoxy-6-phosphogluconate  (cytosol)
   Genes: AAVN02000002_1_280

23. ATP:2-dehydro-3-deoxy-D-gluconate 6-phosphotransferase, EC 2.7.1.178, 2.7.1.45
   ATP + 2-keto-3-deoxygluconate -> H+ + ADP + 2-Dehydro-3-deoxy-D-galactonate 6-phosphate  (cytosol)
   Genes: AAVN02000002_1_280

24. gluconolactonase, EC 3.1.1.17
   H2O [cytosol] + Gluconolactone [cytosol] -> GLCN [cytosol] + H+ [extracellular space]

25. D-glucose:NADP+ 1-oxidoreductase, EC 1.1.1.119, 1.1.1.360
   NADP + ALPHA-D-GLUCOSE <-> H+ + NADPH + Gluconolactone  (cytosol)

26. L-Arabinono-1,5-lactone lactonohydrolase, EC 3.1.1.17
   H2O + L-Arabinono-1,5-lactone -> H+ + L-Arabinonate  (cytosol)

27. L-Gulono-1,4-lactone lactonohydrolase, EC 3.1.1.17
   H2O + L-Gulonolactone <-> H+ + Gulonate  (cytosol)

28. epsilon-Caprolactone lactonohydrolase, EC 3.1.1.17
   H2O + 2-Oxepanone -> H+ + 6-Hydroxyhexanoate  (cytosol)

29. 3-Phospho-D-erythronate hydro-lyase, EC 4.2.1.11
   3-Phospho-D-erythronate <-> H2O + Phosphoenol-4-deoxy-3-tetrulosonate  (cytosol)
   Genes: AAVN02000009_1_48

30. L-Dehydroascorbate lactonohydrolase, EC 3.1.1.17
   H2O + Dehydroascorbate -> 2,3-Dioxo-L-gulonate  (cytosol)

31. D-glucose:NADP+ 1-oxidoreductase, EC 1.1.1.119, 1.1.1.360
   D-Glucose + NADP -> H+ + NADPH + Gluconolactone  (cytosol)

Genes: AAVN02000004_1_28, AAVN02000009_1_48, AAVN02000002_1_281, AAVN02000012_1_10, AAVN02000002_1_291, AAVN02000002_1_280

Subsystem: Entner-Doudoroff pathway III (semi-phosphorylative)